Cardiolipin Biosynthesis CL(i-13:0/14:0/23:0/i-24:0) (PW233180)

Organism: Homo sapiens
Category: Metabolic

Description:
Cardiolipin (CL) is an important component of the inner mitochondrial membrane where it constitutes about 20% of the total lipid composition. It is essential for the optimal function of numerous enzymes that are involved in mitochondrial energy metabolism (Wikipedia). Cardiolipin biosynthesis occurs mainly in the mitochondria, but there also exists an alternative synthesis route for CDP-diacylglycerol that takes place in the endoplasmic reticulum. This second route may supplement this pathway. All membrane-localized enzymes are coloured dark green in the image. First, dihydroxyacetone phosphate (or glycerone phosphate) from glycolysis is used by the cytosolic enzyme glycerol-3-phosphate dehydrogenase [NAD(+)] to synthesize sn-glycerol 3-phosphate. Second, the mitochondrial outer membrane enzyme glycerol-3-phosphate acyltransferase esterifies an acyl-group to the sn-1 position of sn-glycerol 3-phosphate to form 1-acyl-sn-glycerol 3-phosphate (lysophosphatidic acid or LPA). Third, the enzyme 1-acyl-sn-glycerol-3-phosphate acyltransferase converts LPA into phosphatidic acid (PA or 1,2-diacyl-sn-glycerol 3-phosphate) by esterifying an acyl-group to the sn-2 position of the glycerol backbone. PA is then transferred to the inner mitochondrial membrane to continue cardiolipin synthesis. Fourth, magnesium-dependent phosphatidate cytidylyltransferase catalyzes the conversion of PA into CDP-diacylglycerol. Fifth, CDP-diacylglycerol--glycerol-3-phosphate 3-phosphatidyltransferase synthesizes phosphatidylglycerophosphate (PGP). Sixth, phosphatidylglycerophosphatase and protein-tyrosine phosphatase dephosphorylates PGP to form phosphatidylglycerol (PG). Last, cardiolipin synthase catalyzes the synthesis of cardiolipin by transferring a phosphatidyl group from a second CDP-diacylglycerol to PG. It requires a divalent metal cation cofactor.

Reactions among these elements:
1. Dihydroxyacetone phosphate + NADH => Glycerol 3-phosphate + NAD; enzyme: Glycerol-3-phosphate dehydrogenase [NAD(+)], cytoplasmic (GPD1)
2. Isotridecanoyl-CoA + Glycerol 3-phosphate => Coenzyme A + LysoPA(i-13:0/0:0); enzyme: Glycerol-3-phosphate acyltransferase (GPAM)

Proteins:
Glycerol-3-phosphate dehydrogenase [NAD(+)], cytoplasmic (GPD1, P21695); 1-Acyl-sn-glycerol-3-phosphate acyltransferase epsilon (AGPAT5, Q9NUQ2); Phosphatidate cytidylyltransferase 2 (CDS2, O95674); CDP-diacylglycerol--glycerol-3-phosphate 3-phosphatidyltransferase, mitochondrial (PGS1, Q32NB8); Phosphatidylglycerophosphatase and protein-tyrosine phosphatase 1 (PTPMT1, Q8WUK0); Cardiolipin synthase (CRLS1, Q9UJA2); Glycerol-3-phosphate acyltransferase

Genes in the diagram:
GPAM

Metabolites:
Coenzyme A; Cytidine monophosphate; Cytidine triphosphate; Dihydroxyacetone phosphate; Glycerol 3-phosphate; Hydrogen Ion; Isotridecanoyl-CoA; LysoPA(i-13:0/0:0); NAD; NADH; PG(16:0/16:0); Phosphate; Pyrophosphate; Tetradecanoyl-CoA ; Water

References:
PMID 16678169, PMID 21173190, PMID 22409430, PMID 16460752